Cardiolipin Biosynthesis CL(i-14:0/a-15:0/i-17:0/a-15:0)[rac] (SMP0365381)

Organism: Homo sapiens
Category: Metabolite Pathway / Metabolic

Summary
Cardiolipin (CL) is an important component of the inner mitochondrial membrane where it constitutes about 20% of the total lipid composition. It is essential for the optimal function of numerous enzymes that are involved in mitochondrial energy metabolism (Wikipedia). Cardiolipin biosynthesis occurs mainly in the mitochondria, but there also exists an alternative synthesis route for CDP-diacylglycerol that takes place in the endoplasmic reticulum. This second route may supplement this pathway. All membrane-localized enzymes are coloured dark green in the image. First, dihydroxyacetone phosphate (or glycerone phosphate) from glycolysis is used by the cytosolic enzyme glycerol-3-phosphate dehydrogenase [NAD(+)] to synthesize sn-glycerol 3-phosphate. Second, the mitochondrial outer membrane enzyme glycerol-3-phosphate acyltransferase esterifies an acyl-group to the sn-1 position of sn-glycerol 3-phosphate to form 1-acyl-sn-glycerol 3-phosphate (lysophosphatidic acid or LPA). Third, the enzyme 1-acyl-sn-glycerol-3-phosphate acyltransferase converts LPA into phosphatidic acid (PA or 1,2-diacyl-sn-glycerol 3-phosphate) by esterifying an acyl-group to the sn-2 position of the glycerol backbone. PA is then transferred to the inner mitochondrial membrane to continue cardiolipin synthesis. Fourth, magnesium-dependent phosphatidate cytidylyltransferase catalyzes the conversion of PA into CDP-diacylglycerol. Fifth, CDP-diacylglycerol--glycerol-3-phosphate 3-phosphatidyltransferase synthesizes phosphatidylglycerophosphate (PGP). Sixth, phosphatidylglycerophosphatase and protein-tyrosine phosphatase dephosphorylates PGP to form phosphatidylglycerol (PG). Last, cardiolipin synthase catalyzes the synthesis of cardiolipin by transferring a phosphatidyl group from a second CDP-diacylglycerol to PG. It requires a divalent metal cation cofactor.

Reactions among these elements
1. Dihydroxyacetone phosphate + NADH => Glycerol 3-phosphate + NAD; catalyst: Glycerol-3-phosphate dehydrogenase [NAD(+)], cytoplasmic (GPD1)
2. Isotetradecanoyl-CoA + Glycerol 3-phosphate => Coenzyme A + LysoPA(i-14:0/0:0); catalyst: Glycerol-3-phosphate acyltransferase (GPAM)
3. LysoPA(i-14:0/0:0) + Anteisopentadecanoyl-CoA => PA(i-14:0/a-15:0) + Coenzyme A; catalyst: 1-Acyl-sn-glycerol-3-phosphate acyltransferase epsilon (AGPAT5)
4. Cytidine triphosphate + PA(i-14:0/a-15:0) => Pyrophosphate + CDP-DG(i-14:0/a-15:0); catalyst: Phosphatidate cytidylyltransferase 2 (CDS2)
5. CDP-DG(i-14:0/a-15:0) + Glycerol 3-phosphate => PGP(i-14:0/a-15:0) + Cytidine monophosphate; catalyst: CDP-diacylglycerol--glycerol-3-phosphate 3-phosphatidyltransferase, mitochondrial (PGS1)

Proteins
Glycerol-3-phosphate dehydrogenase [NAD(+)], cytoplasmic (GPD1, P21695); 1-Acyl-sn-glycerol-3-phosphate acyltransferase epsilon (AGPAT5, Q9NUQ2); Phosphatidate cytidylyltransferase 2 (CDS2, O95674); CDP-diacylglycerol--glycerol-3-phosphate 3-phosphatidyltransferase, mitochondrial (PGS1, Q32NB8); Phosphatidylglycerophosphatase and protein-tyrosine phosphatase 1 (PTPMT1, Q8WUK0); Cardiolipin synthase (CRLS1, Q9UJA2); Glycerol-3-phosphate acyltransferase

Genes in the diagram
GPAM

Metabolites
Anteisopentadecanoyl-CoA; CDP-DG(i-14:0/a-15:0); CDP-DG(i-17:0/a-15:0); Coenzyme A; Cytidine monophosphate; Cytidine triphosphate; Dihydroxyacetone phosphate; Glycerol 3-phosphate; Hydrogen Ion; Isotetradecanoyl-CoA; LysoPA(i-14:0/0:0); NAD; NADH; PA(i-14:0/a-15:0); PG(16:0/16:0); PGP(i-14:0/a-15:0); Phosphate; Pyrophosphate; Water

References
PMID 16678169, PMID 21173190, PMID 22409430, PMID 18238778, PMID 16460752, PMID 24549054, PMID 7772607, PMID 14702039, PMID 17974005